One subsystem of GCF_000154205.1_ASM15420v1_genomic (zimmmermann-kogadeeva-group/GEMsembler), a genome-scale metabolic model of an organism or community that the file does not name: 5 reactions and 1 gene.

1. murein D,D-carboxypeptidase (murein5p5p) (periplasm), EC 3.4.16.4
   H2O + two linked disacharide pentapeptide murein units (uncrosslinked, middle of chain) <-> D-Alanine + two linked disacharide pentapeptide and tetrapeptide murein units (uncrosslinked, middle of chain)  (cytosol)
   Genes: NZ_DS362245.1_66375_64672

2. murein D,D-carboxypeptidase (murein5px4p) (periplasm), EC 3.4.16.4
   D-Alanine + two disacharide linked murein units, tetrapeptide corsslinked tetrapeptide (A2pm->D-ala) (middle of chain) -> H2O + two disacharide linked murein units, pentapeptide crosslinked tetrapeptide (A2pm->D-ala) (middle of chain)  (cytosol)
   Genes: NZ_DS362245.1_66375_64672

3. murein D,D-carboxypeptidase (murein5px4px4p) (periplasm), EC 3.4.16.4
   D-Alanine + three disacharide linked murein units (tetrapeptide crosslinked tetrapeptide (A2pm->D-ala) & tetrapeptide corsslinked tetrapeptide (A2pm->D-ala)) (middle of chain) -> H2O + three disacharide linked murein units (pentapeptide crosslinked tetrapeptide (A2pm->D-ala) tetrapeptide corsslinked tetrapeptide (A2pm->D-ala)) (middle of chain)  (cytosol)
   Genes: NZ_DS362245.1_66375_64672

4. murein D,D-carboxypeptidase (murein5p4p) (periplasm), EC 3.4.16.4
   H2O + two linked disacharide pentapeptide and tetrapeptide murein units (uncrosslinked, middle of chain) <-> D-Alanine + two linked disacharide tetrapeptide murein units (uncrosslinked, middle of chain)  (cytosol)
   Genes: NZ_DS362245.1_66375_64672

5. murein D,D-carboxypeptidase (murein5p3p) (periplasm), EC 3.4.16.4
   H2O + two linked disacharide pentapeptide and tripeptide murein units (uncrosslinked, middle of chain) <-> D-Alanine + two linked disacharide tetrapeptide and tripeptide murein units (uncrosslinked, middle of chain)  (cytosol)
   Genes: NZ_DS362245.1_66375_64672

Subsystem: peptidoglycan maturation (meso-diaminopimelate containing)